# Fatty acid degradation - Acinetobacter baumannii AB030
KEGG pathway abau00071
Organism: Acinetobacter baumannii AB030 (Prokaryotes > Bacteria > other Gammaproteobacteria > Acinetobacter)
Genes are placed on KEGG's reference pathway by orthology. The organism may not use every step.
Class: Metabolism > Lipid metabolism

[beta-Oxidation (module M00087, complete in this genome)]
(1) Palmitoyl-CoA => trans-Hexadec-2-enoyl-CoA. Palmitoyl-CoA + FAD <=> trans-Hexadec-2-enoyl-CoA + FADH2 (R01279, EC 1.3.8.7, 1.3.8.8, 1.3.99.-). Catalysed by acyl-CoA dehydrogenase: IX87_05305, IX87_11755, IX87_19030, IX87_20635, IX87_20825; long-chain-acyl-CoA dehydrogenase: IX87_07495, IX87_11995; acyl-CoA dehydrogenase: IX87_08030.
(2) trans-Hexadec-2-enoyl-CoA <=> (S)-3-Hydroxyhexadecanoyl-CoA. (S)-3-Hydroxyhexadecanoyl-CoA <=> trans-Hexadec-2-enoyl-CoA + H2O (R04738, EC 4.2.1.17). Catalysed by enoyl-CoA hydratase: IX87_03490, IX87_03745, IX87_15115; 3-hydroxyacyl-CoA dehydrogenase / enoyl-CoA hydratase / 3-hydroxybutyryl-CoA epimerase: IX87_11145; 3-hydroxyacyl-CoA dehydrogenase / enoyl-CoA hydratase / 3-hydroxybutyryl-CoA epimerase / enoyl-CoA isomerase: fadB (IX87_16075).
(3) (S)-3-Hydroxyhexadecanoyl-CoA <=> 3-Oxopalmitoyl-CoA. (S)-3-Hydroxyhexadecanoyl-CoA + NAD+ <=> 3-Oxopalmitoyl-CoA + NADH + H+ (R04737, EC 1.1.1.35). Catalysed by 3-hydroxyacyl-CoA dehydrogenase / enoyl-CoA hydratase / 3-hydroxybutyryl-CoA epimerase: IX87_11145; 3-hydroxyacyl-CoA dehydrogenase / enoyl-CoA hydratase / 3-hydroxybutyryl-CoA epimerase / enoyl-CoA isomerase: fadB.
(4) 3-Oxopalmitoyl-CoA <=> Tetradecanoyl-CoA + Acetyl-CoA. Tetradecanoyl-CoA + Acetyl-CoA <=> CoA + 3-Oxopalmitoyl-CoA (R03991, EC 2.3.1.16). Catalysed by acetyl-CoA acyltransferase: fadA (IX87_16070).
(5) Tetradecanoyl-CoA => trans-Tetradec-2-enoyl-CoA. Tetradecanoyl-CoA + FAD <=> trans-Tetradec-2-enoyl-CoA + FADH2 (R03990, EC 1.3.8.7, 1.3.8.8, 1.3.99.-). Catalysed by acyl-CoA dehydrogenase: IX87_05305, IX87_11755, IX87_19030, IX87_20635, IX87_20825; long-chain-acyl-CoA dehydrogenase: IX87_07495, IX87_11995; acyl-CoA dehydrogenase: IX87_08030.
(6) trans-Tetradec-2-enoyl-CoA <=> (S)-3-Hydroxytetradecanoyl-CoA. (S)-3-Hydroxytetradecanoyl-CoA <=> trans-Tetradec-2-enoyl-CoA + H2O (R04740, EC 4.2.1.17). Catalysed by enoyl-CoA hydratase: IX87_03490, IX87_03745, IX87_15115; 3-hydroxyacyl-CoA dehydrogenase / enoyl-CoA hydratase / 3-hydroxybutyryl-CoA epimerase: IX87_11145; 3-hydroxyacyl-CoA dehydrogenase / enoyl-CoA hydratase / 3-hydroxybutyryl-CoA epimerase / enoyl-CoA isomerase: fadB.
(7) (S)-3-Hydroxytetradecanoyl-CoA <=> 3-Oxotetradecanoyl-CoA. (S)-3-Hydroxytetradecanoyl-CoA + NAD+ <=> 3-Oxotetradecanoyl-CoA + NADH (R04739, EC 1.1.1.35). Catalysed by 3-hydroxyacyl-CoA dehydrogenase / enoyl-CoA hydratase / 3-hydroxybutyryl-CoA epimerase: IX87_11145; 3-hydroxyacyl-CoA dehydrogenase / enoyl-CoA hydratase / 3-hydroxybutyryl-CoA epimerase / enoyl-CoA isomerase: fadB.
(8) 3-Oxotetradecanoyl-CoA <=> Lauroyl-CoA + Acetyl-CoA. Lauroyl-CoA + Acetyl-CoA <=> CoA + 3-Oxotetradecanoyl-CoA (R03858, EC 2.3.1.16). Catalysed by acetyl-CoA acyltransferase: fadA.
(9) Lauroyl-CoA => 2-trans-Dodecenoyl-CoA. Lauroyl-CoA + FAD <=> 2-trans-Dodecenoyl-CoA + FADH2 (R03857, EC 1.3.8.7, 1.3.8.8, 1.3.99.-). Catalysed by acyl-CoA dehydrogenase: IX87_05305, IX87_11755, IX87_19030, IX87_20635, IX87_20825; long-chain-acyl-CoA dehydrogenase: IX87_07495, IX87_11995; acyl-CoA dehydrogenase: IX87_08030.
(10) 2-trans-Dodecenoyl-CoA <=> (S)-3-Hydroxydodecanoyl-CoA. (S)-3-Hydroxydodecanoyl-CoA <=> 2-trans-Dodecenoyl-CoA + H2O (R04170, EC 4.2.1.17). Catalysed by enoyl-CoA hydratase: IX87_03490, IX87_03745, IX87_15115; 3-hydroxyacyl-CoA dehydrogenase / enoyl-CoA hydratase / 3-hydroxybutyryl-CoA epimerase: IX87_11145; 3-hydroxyacyl-CoA dehydrogenase / enoyl-CoA hydratase / 3-hydroxybutyryl-CoA epimerase / enoyl-CoA isomerase: fadB.
(11) (S)-3-Hydroxydodecanoyl-CoA <=> 3-Oxododecanoyl-CoA. (S)-3-Hydroxydodecanoyl-CoA + NAD+ <=> 3-Oxododecanoyl-CoA + NADH + H+ (R04741, EC 1.1.1.35). Catalysed by 3-hydroxyacyl-CoA dehydrogenase / enoyl-CoA hydratase / 3-hydroxybutyryl-CoA epimerase: IX87_11145; 3-hydroxyacyl-CoA dehydrogenase / enoyl-CoA hydratase / 3-hydroxybutyryl-CoA epimerase / enoyl-CoA isomerase: fadB.
(12) 3-Oxododecanoyl-CoA <=> Decanoyl-CoA + Acetyl-CoA. Decanoyl-CoA + Acetyl-CoA <=> CoA + 3-Oxododecanoyl-CoA (R04742, EC 2.3.1.16). Catalysed by acetyl-CoA acyltransferase: fadA.
(13) Decanoyl-CoA => trans-Dec-2-enoyl-CoA. Decanoyl-CoA + FAD <=> trans-Dec-2-enoyl-CoA + FADH2 (R04754, EC 1.3.8.7, 1.3.8.8, 1.3.99.-). Catalysed by acyl-CoA dehydrogenase: IX87_05305, IX87_11755, IX87_19030, IX87_20635, IX87_20825; long-chain-acyl-CoA dehydrogenase: IX87_07495, IX87_11995; acyl-CoA dehydrogenase: IX87_08030.
(14) trans-Dec-2-enoyl-CoA <=> (S)-Hydroxydecanoyl-CoA. (S)-Hydroxydecanoyl-CoA <=> trans-Dec-2-enoyl-CoA + H2O (R04744, EC 4.2.1.17). Catalysed by enoyl-CoA hydratase: IX87_03490, IX87_03745, IX87_15115; 3-hydroxyacyl-CoA dehydrogenase / enoyl-CoA hydratase / 3-hydroxybutyryl-CoA epimerase: IX87_11145; 3-hydroxyacyl-CoA dehydrogenase / enoyl-CoA hydratase / 3-hydroxybutyryl-CoA epimerase / enoyl-CoA isomerase: fadB.
(15) (S)-Hydroxydecanoyl-CoA <=> 3-Oxodecanoyl-CoA. Reaction R04743. No gene is listed for this step.
(16) 3-Oxodecanoyl-CoA <=> Octanoyl-CoA + Acetyl-CoA. Octanoyl-CoA + Acetyl-CoA <=> CoA + 3-Oxodecanoyl-CoA (R03778, EC 2.3.1.16). Catalysed by acetyl-CoA acyltransferase: fadA.
(17) Octanoyl-CoA => trans-Oct-2-enoyl-CoA. Octanoyl-CoA + FAD <=> trans-Oct-2-enoyl-CoA + FADH2 (R03777, EC 1.3.8.7, 1.3.8.8, 1.3.99.-). Catalysed by acyl-CoA dehydrogenase: IX87_05305, IX87_11755, IX87_19030, IX87_20635, IX87_20825; long-chain-acyl-CoA dehydrogenase: IX87_07495, IX87_11995; acyl-CoA dehydrogenase: IX87_08030.
(18) trans-Oct-2-enoyl-CoA <=> (S)-3-Hydroxyoctanoyl-CoA. (S)-3-Hydroxyoctanoyl-CoA <=> trans-Oct-2-enoyl-CoA + H2O (R04746, EC 4.2.1.17). Catalysed by enoyl-CoA hydratase: IX87_03490, IX87_03745, IX87_15115; 3-hydroxyacyl-CoA dehydrogenase / enoyl-CoA hydratase / 3-hydroxybutyryl-CoA epimerase: IX87_11145; 3-hydroxyacyl-CoA dehydrogenase / enoyl-CoA hydratase / 3-hydroxybutyryl-CoA epimerase / enoyl-CoA isomerase: fadB.
(19) (S)-3-Hydroxyoctanoyl-CoA <=> 3-Oxooctanoyl-CoA. (S)-3-Hydroxyoctanoyl-CoA + NAD+ <=> 3-Oxooctanoyl-CoA + NADH + H+ (R04745, EC 1.1.1.35). Catalysed by 3-hydroxyacyl-CoA dehydrogenase / enoyl-CoA hydratase / 3-hydroxybutyryl-CoA epimerase: IX87_11145; 3-hydroxyacyl-CoA dehydrogenase / enoyl-CoA hydratase / 3-hydroxybutyryl-CoA epimerase / enoyl-CoA isomerase: fadB.
(20) 3-Oxooctanoyl-CoA <=> Hexanoyl-CoA + Acetyl-CoA. Hexanoyl-CoA + Acetyl-CoA <=> CoA + 3-Oxooctanoyl-CoA (R04747, EC 2.3.1.16). Catalysed by acetyl-CoA acyltransferase: fadA.
(21) Hexanoyl-CoA => trans-Hex-2-enoyl-CoA. Hexanoyl-CoA + FAD <=> trans-Hex-2-enoyl-CoA + FADH2 (R04751, EC 1.3.8.1, 1.3.8.7, 1.3.8.8, 1.3.99.-). Catalysed by butyryl-CoA dehydrogenase: IX87_15110; acyl-CoA dehydrogenase: IX87_05305, IX87_11755, IX87_19030, IX87_20635, IX87_20825; long-chain-acyl-CoA dehydrogenase: IX87_07495, IX87_11995; acyl-CoA dehydrogenase: IX87_08030.
(22) trans-Hex-2-enoyl-CoA <=> (S)-Hydroxyhexanoyl-CoA. (S)-Hydroxyhexanoyl-CoA <=> trans-Hex-2-enoyl-CoA + H2O (R04749, EC 4.2.1.17). Catalysed by enoyl-CoA hydratase: IX87_03490, IX87_03745, IX87_15115; 3-hydroxyacyl-CoA dehydrogenase / enoyl-CoA hydratase / 3-hydroxybutyryl-CoA epimerase: IX87_11145; 3-hydroxyacyl-CoA dehydrogenase / enoyl-CoA hydratase / 3-hydroxybutyryl-CoA epimerase / enoyl-CoA isomerase: fadB.
(23) (S)-Hydroxyhexanoyl-CoA <=> 3-Oxohexanoyl-CoA. (S)-Hydroxyhexanoyl-CoA + NAD+ <=> 3-Oxohexanoyl-CoA + NADH + H+ (R04748, EC 1.1.1.35). Catalysed by 3-hydroxyacyl-CoA dehydrogenase / enoyl-CoA hydratase / 3-hydroxybutyryl-CoA epimerase: IX87_11145; 3-hydroxyacyl-CoA dehydrogenase / enoyl-CoA hydratase / 3-hydroxybutyryl-CoA epimerase / enoyl-CoA isomerase: fadB.
(24) 3-Oxohexanoyl-CoA <=> Butanoyl-CoA + Acetyl-CoA. Acetyl-CoA + Butanoyl-CoA <=> CoA + 3-Oxohexanoyl-CoA (R01177, EC 2.3.1.16, 2.3.1.9). Catalysed by acetyl-CoA C-acetyltransferase: IX87_06265, IX87_11095, IX87_11140, IX87_19550; acetyl-CoA acyltransferase: fadA.
(25) Butanoyl-CoA => Crotonoyl-CoA. Butanoyl-CoA + FAD <=> FADH2 + Crotonoyl-CoA (R01175, EC 1.3.8.1, 1.3.8.7, 1.3.99.-). Catalysed by butyryl-CoA dehydrogenase: IX87_15110; acyl-CoA dehydrogenase: IX87_05305, IX87_11755, IX87_19030, IX87_20635, IX87_20825; acyl-CoA dehydrogenase: IX87_08030.
(26) Crotonoyl-CoA <=> (S)-3-Hydroxybutanoyl-CoA. (S)-3-Hydroxybutanoyl-CoA <=> Crotonoyl-CoA + H2O (R03026, EC 4.2.1.17). Catalysed by enoyl-CoA hydratase: IX87_03490, IX87_03745, IX87_15115; 3-hydroxyacyl-CoA dehydrogenase / enoyl-CoA hydratase / 3-hydroxybutyryl-CoA epimerase: IX87_11145; 3-hydroxyacyl-CoA dehydrogenase / enoyl-CoA hydratase / 3-hydroxybutyryl-CoA epimerase / enoyl-CoA isomerase: fadB.
(27) (S)-3-Hydroxybutanoyl-CoA <=> Acetoacetyl-CoA. (S)-3-Hydroxybutanoyl-CoA + NAD+ <=> Acetoacetyl-CoA + NADH + H+ (R01975, EC 1.1.1.35). Catalysed by 3-hydroxyacyl-CoA dehydrogenase / enoyl-CoA hydratase / 3-hydroxybutyryl-CoA epimerase: IX87_11145; 3-hydroxyacyl-CoA dehydrogenase / enoyl-CoA hydratase / 3-hydroxybutyryl-CoA epimerase / enoyl-CoA isomerase: fadB.
(28) Acetoacetyl-CoA <=> Acetyl-CoA. 2 Acetyl-CoA <=> CoA + Acetoacetyl-CoA (R00238, EC 2.3.1.16, 2.3.1.9). Catalysed by acetyl-CoA C-acetyltransferase: IX87_06265, IX87_11095, IX87_11140, IX87_19550; acetyl-CoA acyltransferase: fadA.

[Further reactions]
* Hexadecanoic acid <=> Palmitoyl-CoA. ATP + Hexadecanoic acid + CoA <=> AMP + Palmitoyl-CoA + Diphosphate (R01280, EC 6.2.1.3). Catalysed by long-chain-fatty-acid---CoA ligase: IX87_15575.
* (S)-3-Hydroxybutanoyl-CoA <=> (R)-3-Hydroxybutanoyl-CoA (R03276, EC 5.1.2.3). Catalysed by 3-hydroxyacyl-CoA dehydrogenase / enoyl-CoA hydratase / 3-hydroxybutyryl-CoA epimerase: IX87_11145; 3-hydroxyacyl-CoA dehydrogenase / enoyl-CoA hydratase / 3-hydroxybutyryl-CoA epimerase / enoyl-CoA isomerase: fadB.
* Glutaryl-CoA => Crotonoyl-CoA. Glutaryl-CoA + FAD <=> FADH2 + Crotonoyl-CoA + CO2 (R02487, EC 1.3.8.6). Catalysed by glutaryl-CoA dehydrogenase: IX87_17840.
* cis,cis-3,6-Dodecadienoyl-CoA <=> trans,cis-Lauro-2,6-dienoyl-CoA (R04756, EC 5.3.3.8). Catalysed by 3-hydroxyacyl-CoA dehydrogenase / enoyl-CoA hydratase / 3-hydroxybutyryl-CoA epimerase / enoyl-CoA isomerase: fadB.
* Primary alcohol <=> Aldehyde. Primary alcohol + NAD+ <=> Aldehyde + NADH + H+ (R00623, EC 1.1.1.1). Catalysed by alcohol dehydrogenase: IX87_06215, IX87_10175; S-(hydroxymethyl)glutathione dehydrogenase / alcohol dehydrogenase: IX87_19820; alcohol dehydrogenase: IX87_06475.
* Fatty acid => omega-Hydroxy fatty acid. Fatty acid + Oxygen + 2 Reduced rubredoxin + 2 H+ <=> omega-Hydroxy fatty acid + 2 Oxidized rubredoxin + H2O (R01347, EC 1.14.15.3). Catalysed by alkane 1-monooxygenase: IX87_19025.
* Oxidized rubredoxin => Reduced rubredoxin. 2 Reduced rubredoxin + NAD+ + H+ <=> 2 Oxidized rubredoxin + NADH (R02000, EC 1.18.1.1, 1.18.1.3). Catalysed by 3-phenylpropionate/trans-cinnamate dioxygenase ferredoxin reductase component: IX87_00780; rubredoxin---NAD+ reductase: IX87_00560.
* Reduced rubredoxin + Alkane => Primary alcohol + Oxidized rubredoxin. Alkane + 2 Reduced rubredoxin + Oxygen + 2 H+ <=> 2 Oxidized rubredoxin + Primary alcohol + H2O (R02281, EC 1.14.15.3). Catalysed by alkane 1-monooxygenase: IX87_19025.

[Modules complete in this genome]
* beta-Oxidation, acyl-CoA synthesis (M00086)
* beta-Oxidation (M00087)
